Sulfoquinovose metabolism - Nocardioides sp. JQ2195
KEGG pathway noca00566
Organism: Nocardioides sp. JQ2195 (Prokaryotes > Bacteria > Actinomycetota > Nocardioides)
Projected from a reference pathway through KEGG orthologs, so not all of it need apply to this organism.
Only part of this genome's gene assignments is listed here.

Reactions
  (2R)-3-Sulfolactate <=> 3-Sulfopyruvate. (2R)-3-Sulfolactate + NAD+ <=> 3-Sulfopyruvate + NADH + H+ (R07136, EC 1.1.1.37). Catalysed by malate dehydrogenase: ncot_04040.
